Pathway: Biosynthesis of amino acids - Rhodococcus sp. W8901
KEGG pathway rhwq01230
Organism: Rhodococcus sp. W8901 (Prokaryotes > Bacteria > Actinomycetota > Rhodococcus)
Derived from the reference map by orthology, which does not show that the pathway is active here.
Only part of this genome's gene assignments is listed here.
Class: Pathway map

Valine/isoleucine biosynthesis, pyruvate => valine / 2-oxobutanoate => isoleucine (module M00019, complete in this genome):
1. Pyruvate => (S)-2-Acetolactate. (S)-2-Acetolactate + CO2 <=> 2 Pyruvate (R00226, EC 2.2.1.6). Catalysed by acetolactate synthase I/III small subunit: ilvN (HUN07_18215).
2. (S)-2-Acetolactate <=> 3-Hydroxy-3-methyl-2-oxobutanoic acid (R05071, EC 1.1.1.86). Catalysed by ketol-acid reductoisomerase: ilvC (HUN07_18210).
3. 3-Hydroxy-3-methyl-2-oxobutanoic acid => (R)-2,3-Dihydroxy-3-methylbutanoate. (R)-2,3-Dihydroxy-3-methylbutanoate + NADP+ <=> 3-Hydroxy-3-methyl-2-oxobutanoic acid + NADPH + H+ (R04440, EC 1.1.1.86). Catalysed by ketol-acid reductoisomerase: ilvC.
  Alternative to steps 2-3: (S)-2-Acetolactate => (R)-2,3-Dihydroxy-3-methylbutanoate. (R)-2,3-Dihydroxy-3-methylbutanoate + NADP+ <=> (S)-2-Acetolactate + NADPH + H+ (R04439, EC 1.1.1.86). Catalysed by ketol-acid reductoisomerase: ilvC.
4. (R)-2,3-Dihydroxy-3-methylbutanoate => 3-Methyl-2-oxobutanoic acid. (R)-2,3-Dihydroxy-3-methylbutanoate <=> 3-Methyl-2-oxobutanoic acid + H2O (R04441, EC 4.2.1.9). Catalysed by dihydroxy-acid dehydratase: ilvD (HUN07_18230), ilvD (HUN07_24555).
5. 3-Methyl-2-oxobutanoic acid <=> L-Valine. Reaction R01214.
6. New starting compound: 2-Oxobutanoate => (S)-2-Aceto-2-hydroxybutanoate. Pyruvate + 2-Oxobutanoate <=> (S)-2-Aceto-2-hydroxybutanoate + CO2 (R08648, EC 2.2.1.6). Catalysed by acetolactate synthase I/III small subunit: ilvN.
7. (S)-2-Aceto-2-hydroxybutanoate <=> (R)-3-Hydroxy-3-methyl-2-oxopentanoate (R05069, EC 1.1.1.86). Catalysed by ketol-acid reductoisomerase: ilvC.
8. (R)-3-Hydroxy-3-methyl-2-oxopentanoate => (R)-2,3-Dihydroxy-3-methylpentanoate. (R)-2,3-Dihydroxy-3-methylpentanoate + NADP+ <=> (R)-3-Hydroxy-3-methyl-2-oxopentanoate + NADPH + H+ (R05068, EC 1.1.1.86). Catalysed by ketol-acid reductoisomerase: ilvC.
9. (R)-2,3-Dihydroxy-3-methylpentanoate => (S)-3-Methyl-2-oxopentanoic acid. (R)-2,3-Dihydroxy-3-methylpentanoate <=> (S)-3-Methyl-2-oxopentanoic acid + H2O (R05070, EC 4.2.1.9). Catalysed by dihydroxy-acid dehydratase: ilvD.
10. (S)-3-Methyl-2-oxopentanoic acid <=> L-Isoleucine. Reaction R02199.

Glycolysis, core module involving three-carbon compounds (module M00002, complete in this genome):
1. Glycerone phosphate <=> D-Glyceraldehyde 3-phosphate. Reaction R01015.
2. D-Glyceraldehyde 3-phosphate <=> 3-Phospho-D-glyceroyl phosphate. D-Glyceraldehyde 3-phosphate + Orthophosphate + NAD+ <=> 3-Phospho-D-glyceroyl phosphate + NADH + H+ (R01061, EC 1.2.1.12). Catalysed by glyceraldehyde 3-phosphate dehydrogenase (phosphorylating): gap (HUN07_12475).
3. 3-Phospho-D-glyceroyl phosphate <=> 3-Phospho-D-glycerate. ATP + 3-Phospho-D-glycerate <=> ADP + 3-Phospho-D-glyceroyl phosphate (R01512, EC 2.7.2.3). Catalysed by phosphoglycerate kinase: HUN07_12480.
4. 3-Phospho-D-glycerate <=> 2-Phospho-D-glycerate. Reaction R01518.
5. 2-Phospho-D-glycerate <=> Phosphoenolpyruvate. 2-Phospho-D-glycerate <=> Phosphoenolpyruvate + H2O (R00658, EC 4.2.1.11). Catalysed by enolase 1/2/3: eno (HUN07_07695).
6. Phosphoenolpyruvate => Pyruvate. ATP + Pyruvate <=> ADP + Phosphoenolpyruvate (R00200, EC 2.7.1.40). Catalysed by pyruvate kinase: pyk (HUN07_14945).

Arginine biosynthesis, ornithine => arginine (module M00844, partly present):
1. Carbamoyl phosphate + L-Ornithine => L-Citrulline. Carbamoyl phosphate + L-Ornithine <=> Orthophosphate + L-Citrulline (R01398, EC 2.1.3.3). Catalysed by ornithine carbamoyltransferase: argF (HUN07_14670).
2. L-Citrulline + L-Aspartate => N-(L-Arginino)succinate. Reaction R01954.
3. N-(L-Arginino)succinate => L-Arginine + Fumarate. N-(L-Arginino)succinate <=> Fumarate + L-Arginine (R01086, EC 4.3.2.1). Catalysed by argininosuccinate lyase: argH (HUN07_14655).

Further reactions:
  meso-2,6-Diaminoheptanedioate => L-Lysine. meso-2,6-Diaminoheptanedioate <=> L-Lysine + CO2 (R00451, EC 4.1.1.20). Catalysed by diaminopimelate decarboxylase: lysA (HUN07_10100), lysA (HUN07_17740).
  2,3,4,5-Tetrahydrodipicolinate => N-Succinyl-2-L-amino-6-oxoheptanedioate. Succinyl-CoA + 2,3,4,5-Tetrahydrodipicolinate + H2O <=> CoA + N-Succinyl-2-L-amino-6-oxoheptanedioate (R04365, EC 2.3.1.117). Catalysed by 2,3,4,5-tetrahydropyridine-2,6-dicarboxylate N-succinyltransferase: dapD (HUN07_08645).
  N-Succinyl-2-L-amino-6-oxoheptanedioate => N-Succinyl-LL-2,6-diaminoheptanedioate. N-Succinyl-LL-2,6-diaminoheptanedioate + 2-Oxoglutarate <=> N-Succinyl-2-L-amino-6-oxoheptanedioate + L-Glutamate (R04475, EC 2.6.1.17). Catalysed by acetylornithine/N-succinyldiaminopimelate aminotransferase: HUN07_14675.
  L-Homoserine => O-Succinyl-L-homoserine. Succinyl-CoA + L-Homoserine <=> CoA + O-Succinyl-L-homoserine (R01777, EC 2.3.1.46). Catalysed by homoserine O-succinyltransferase/O-acetyltransferase: metA (HUN07_13970).
  L-Homoserine => O-Phospho-L-homoserine. ATP + L-Homoserine <=> ADP + O-Phospho-L-homoserine (R01771, EC 2.7.1.39). Catalysed by homoserine kinase: HUN07_10115.
  L-Homocysteine => L-Methionine. 5-Methyltetrahydrofolate + L-Homocysteine <=> Tetrahydrofolate + L-Methionine (R00946, EC 2.1.1.13). Catalysed by 5-methyltetrahydrofolate--homocysteine methyltransferase: metH (HUN07_13020).
  L-Homocysteine => L-Methionine. 5-Methyltetrahydropteroyltri-L-glutamate + L-Homocysteine <=> Tetrahydropteroyltri-L-glutamate + L-Methionine (R04405, EC 2.1.1.14). Catalysed by 5-methyltetrahydropteroyltriglutamate--homocysteine methyltransferase: metE (HUN07_05600), metE (HUN07_21810).
  N-Acetyl-L-glutamate => N-Acetyl-L-glutamate 5-phosphate. ATP + N-Acetyl-L-glutamate <=> ADP + N-Acetyl-L-glutamate 5-phosphate (R02649, EC 2.7.2.8). Catalysed by acetylglutamate kinase: argB (HUN07_14680).
  N-Acetyl-L-glutamate 5-semialdehyde => N-Acetylornithine. N-Acetylornithine + 2-Oxoglutarate <=> N-Acetyl-L-glutamate 5-semialdehyde + L-Glutamate (R02283, EC 2.6.1.11). Catalysed by acetylornithine/N-succinyldiaminopimelate aminotransferase: HUN07_14675.
  3-Dehydroquinate => 3-Dehydroshikimate. 3-Dehydroquinate <=> 3-Dehydroshikimate + H2O (R03084, EC 4.2.1.10). Catalysed by 3-dehydroquinate dehydratase II: aroQ (HUN07_12225).
  Shikimate 3-phosphate => 5-O-(1-Carboxyvinyl)-3-phosphoshikimate. Phosphoenolpyruvate + Shikimate 3-phosphate <=> Orthophosphate + 5-O-(1-Carboxyvinyl)-3-phosphoshikimate (R03460, EC 2.5.1.19). Catalysed by 3-phosphoshikimate 1-carboxyvinyltransferase: aroA (HUN07_19110).
  5-O-(1-Carboxyvinyl)-3-phosphoshikimate => Chorismate. 5-O-(1-Carboxyvinyl)-3-phosphoshikimate <=> Chorismate + Orthophosphate (R01714, EC 4.2.3.5). Catalysed by chorismate synthase: aroC (HUN07_12210).
  L-Threonine => 2-Oxobutanoate. L-Threonine <=> 2-Oxobutanoate + Ammonia (R00996, EC 4.3.1.19). Catalysed by threonine dehydratase: ilvA (HUN07_15930).
  Chorismate => Anthranilate. Chorismate + Ammonia <=> Anthranilate + Pyruvate + H2O (R00985, EC 4.1.3.27). Catalysed by anthranilate synthase component I: HUN07_14990.
  Chorismate => Anthranilate. Chorismate + L-Glutamine <=> Anthranilate + Pyruvate + L-Glutamate (R00986, EC 4.1.3.27). Catalysed by anthranilate synthase component I: HUN07_14990.
  D-Erythrose 4-phosphate + D-Fructose 6-phosphate <=> Sedoheptulose 7-phosphate + D-Glyceraldehyde 3-phosphate. Sedoheptulose 7-phosphate + D-Glyceraldehyde 3-phosphate <=> D-Erythrose 4-phosphate + D-Fructose 6-phosphate (R08575, EC 2.2.1.2). Catalysed by transaldolase: tal (HUN07_12560).
  D-Fructose 1,6-bisphosphate <=> D-Glyceraldehyde 3-phosphate. D-Fructose 1,6-bisphosphate <=> Glycerone phosphate + D-Glyceraldehyde 3-phosphate (R01068, EC 4.1.2.13). Catalysed by fructose-bisphosphate aldolase, class II: fbaA (HUN07_22585).
  (S)-1-Pyrroline-5-carboxylate => L-Proline. L-Proline + NADP+ <=> (S)-1-Pyrroline-5-carboxylate + NADPH + H+ (R01251, EC 1.5.1.2). Catalysed by pyrroline-5-carboxylate reductase: proC (HUN07_21505).
  (R)-2-Methylmalate => 2-Methylmaleate. (R)-2-Methylmalate <=> 2-Methylmaleate + H2O (R03896, EC 4.2.1.35). Catalysed by 3-isopropylmalate/(R)-2-methylmalate dehydratase large subunit: leuC (HUN07_02370), leuC (HUN07_18150); 3-isopropylmalate/(R)-2-methylmalate dehydratase small subunit: leuD (HUN07_18145).
  2-Methylmaleate => D-erythro-3-Methylmalate. 2-Methylmaleate + H2O <=> D-erythro-3-Methylmalate (R03898, EC 4.2.1.35). Catalysed by 3-isopropylmalate/(R)-2-methylmalate dehydratase large subunit: leuC; 3-isopropylmalate/(R)-2-methylmalate dehydratase small subunit: leuD.
  O-Phospho-L-serine => L-Serine. O-Phospho-L-serine + H2O <=> L-Serine + Orthophosphate (R00582, EC 3.1.3.3). Catalysed by phosphoserine phosphatase: serB (HUN07_18425).
  Prephenate => Phenylpyruvate. Prephenate <=> Phenylpyruvate + H2O + CO2 (R01373, EC 4.2.1.51). Catalysed by prephenate dehydratase: pheA (HUN07_01160).
  Isocitrate => 2-Oxoglutarate. Isocitrate + NADP+ <=> 2-Oxoglutarate + CO2 + NADPH + H+ (R00267, EC 1.1.1.42). Catalysed by isocitrate dehydrogenase: HUN07_19755.
  L-Arogenate => L-Phenylalanine. L-Arogenate <=> L-Phenylalanine + H2O + CO2 (R00691, EC 4.2.1.51). Catalysed by prephenate dehydratase: pheA.
  L-Serine => O-Acetyl-L-serine. L-Serine + Acetyl-CoA <=> O-Acetyl-L-serine + CoA (R00586, EC 2.3.1.30). Catalysed by serine O-acetyltransferase: cysE (HUN07_23465).
  Phosphoribosyl-AMP => 5-(5-Phospho-D-ribosylaminoformimino)-1-(5-phosphoribosyl)-imidazole-4-carboxamide. Phosphoribosyl-AMP + H2O <=> 5-(5-Phospho-D-ribosylaminoformimino)-1-(5-phosphoribosyl)-imidazole-4-carboxamide (R04037, EC 3.5.4.19). Catalysed by phosphoribosyl-AMP cyclohydrolase: hisI (HUN07_15145).
  N-(5'-Phospho-D-1'-ribulosylformimino)-5-amino-1-(5''-phospho-D-ribosyl)-4-imidazolecarboxamide => D-erythro-1-(Imidazol-4-yl)glycerol 3-phosphate. N-(5'-Phospho-D-1'-ribulosylformimino)-5-amino-1-(5''-phospho-D-ribosyl)-4-imidazolecarboxamide + L-Glutamine <=> D-erythro-1-(Imidazol-4-yl)glycerol 3-phosphate + 1-(5'-Phosphoribosyl)-5-amino-4-imidazolecarboxamide + L-Glutamate (R04558, EC 4.3.2.10). Catalysed by imidazole glycerol-phosphate synthase subunit HisF: hisF (HUN07_15150); imidazole glycerol-phosphate synthase subunit HisH: hisH (HUN07_15170).
  L-Histidinol phosphate => L-Histidinol. L-Histidinol phosphate + H2O <=> L-Histidinol + Orthophosphate (R03013, EC 3.1.3.15). Catalysed by histidinol-phosphatase: hisN (HUN07_18725).
  L-Aspartate 4-semialdehyde => L-2,4-Diaminobutanoate. L-Glutamate + L-Aspartate 4-semialdehyde <=> 2-Oxoglutarate + L-2,4-Diaminobutanoate (R06977, EC 2.6.1.76). Catalysed by diaminobutyrate-2-oxoglutarate transaminase: ectB (HUN07_17345).
  alpha-Isopropylmalate => (2R,3S)-3-Isopropylmalate. (2R,3S)-3-Isopropylmalate <=> alpha-Isopropylmalate (R10170, EC 4.2.1.33). Catalysed by 3-isopropylmalate/(R)-2-methylmalate dehydratase large subunit: leuC; 3-isopropylmalate/(R)-2-methylmalate dehydratase small subunit: leuD.
  L-Aspartate => L-Asparagine. ATP + L-Aspartate + L-Glutamine + H2O <=> AMP + Diphosphate + L-Asparagine + L-Glutamate (R00578, EC 6.3.5.4). Catalysed by asparagine synthase (glutamine-hydrolysing): asnB (HUN07_16405).
  L-Glutamine => L-Glutamate. 2 L-Glutamate + NADP+ <=> L-Glutamine + 2-Oxoglutarate + NADPH + H+ (R00114, EC 1.4.1.13). Catalysed by glutamate synthase (NADPH) large chain: gltB (HUN07_00260), gltB (HUN07_14955); glutamate synthase (NADPH) small chain: HUN07_00265.
  L-Serine => Pyruvate. L-Serine <=> Pyruvate + Ammonia (R00220, EC 4.3.1.19). Catalysed by threonine dehydratase: ilvA.
  2-Oxoglutarate <=> L-Glutamate. L-Alanine + 2-Oxoglutarate <=> Pyruvate + L-Glutamate (R00258, EC 2.6.1.2). Catalysed by alanine-synthesizing transaminase: HUN07_02140.
  (S)-1-Pyrroline-5-carboxylate => L-Proline. L-Proline + NAD+ <=> (S)-1-Pyrroline-5-carboxylate + NADH + H+ (R01248, EC 1.5.1.2). Catalysed by pyrroline-5-carboxylate reductase: proC.
  L-Histidinol => L-Histidine. L-Histidinol + 2 NAD+ + H2O <=> L-Histidine + 2 NADH + 2 H+ (R01158, EC 1.1.1.23). Catalysed by histidinol dehydrogenase: hisD (HUN07_15195).

Modules complete in this genome:
  Valine/isoleucine biosynthesis, pyruvate => valine / 2-oxobutanoate => isoleucine (M00019)
  Cysteine biosynthesis, serine => cysteine (M00021)
  Shikimate pathway, phosphoenolpyruvate + erythrose-4P => chorismate (M00022)
  Histidine biosynthesis, PRPP => histidine (M00026)
  Ectoine biosynthesis, aspartate => ectoine (M00033)
  Citrate cycle, first carbon oxidation, oxaloacetate => 2-oxoglutarate (M00010)
  Glycolysis, core module involving three-carbon compounds (M00002)
  Pentose phosphate pathway, non-oxidative phase, fructose-6P => ribose-5P (M00007)
  Lysine biosynthesis, succinyl-DAP pathway, aspartate => lysine (M00016)
  Isoleucine biosynthesis, threonine => 2-oxobutanoate => isoleucine (M00570)
  Leucine biosynthesis, 2-oxoisovalerate => 2-oxoisocaproate (M00432)
